Methylglyoxal Metabolism in an organism or community that the file does not name
Subsystem of P1_C6 (Mvgnu/glyclact), a genome-scale metabolic model of an organism or community that the file does not name. It holds 5 reactions and 13 genes.
The model file names no subsystems; reactions are grouped by the subsystem or pathway that their identifiers have in BiGG, VMH, KEGG or MetaCyc, so a group may be only a fragment of its pathway.

- Dihydroxyacetone phosphate => Methylglyoxal + Phosphate in the cytosol. Methylglyoxal synthase (EC 4.2.3.3), encoded by BHEGOBKO_01209 (can also be spontaneous).
- H+ + Methylglyoxal + NADPH => Acetol cytosol + NADP+ in the cytosol. Aldose reductase (methylglyoxal) (EC 1.1.1.-), encoded by BHEGOBKO_00340 or BHEGOBKO_00490 or BHEGOBKO_00792.
- H+ + Methylglyoxal + NADPH => L-Lactaldehyde + NADP+ in the cytosol. L-Lactaldehyde:NADP+ 1-oxidoreductase (EC 1.1.1.283, 1.2.1.49), encoded by BHEGOBKO_01530.
- Reduced glutathione + Methylglyoxal => (R)-S-Lactoylglutathione in the cytosol. Lactoylglutathione lyase (EC 4.4.1.5), encoded by BHEGOBKO_01543 or BHEGOBKO_03329 or BHEGOBKO_04511.
- H2O + (R)-S-Lactoylglutathione => Reduced glutathione + H+ + D-Lactate in the cytosol. Hydroxyacylglutathione hydrolase (EC 3.1.2.6), encoded by BHEGOBKO_01453 or BHEGOBKO_02760 or BHEGOBKO_02820 or BHEGOBKO_04250 or BHEGOBKO_04511 or BHEGOBKO_04905.